iMM904TKs (JBEI/jqmm): Fatty Acid Biosynthesis
Organism: Saccharomyces cerevisiae S288C
67 reactions and 22 genes.

- 2 Acetyl-CoA -> Acetoacetyl-CoA + CoA in the cytoplasm. acetyl-CoA C-acetyltransferase, encoded by ERG10.
- 2 Acetyl-CoA -> Acetoacetyl-CoA + CoA in the mitochondrion. acetyl-CoA C-acetyltransferase, mitochondrial (EC 2.3.1.9), encoded by ERG10.
- Acetyl-CoA + ATP + Bicarbonate <-> ADP + H+ + Malonyl-CoA + Phosphate in the cytoplasm. acetyl-CoA carboxylase, reversible reaction, encoded by ACC1.
- 3 H+ + Malonyl-CoA + 2 NADPH + octanoate (n-C8:0) -> CO2 + CoA + Decanoate (n-C10:0) + H2O + 2 NADP+ in the cytoplasm. fatty acid synthase (n-C10:0) (EC 2.3.1.85), encoded by ACB1 and ACC1 and (FAS1 and FAS2).
- Decanoate (n-C10:0) + 3 H+ + Malonyl-CoA + 2 NADPH -> CO2 + CoA + Dodecanoate (n-C12:0) + H2O + 2 NADP+ in the cytoplasm. fatty acid synthase (n-C12:0) (EC 2.3.1.85), encoded by ACB1 and ACC1 and (FAS1 and FAS2).
- Dodecanoyl-ACP (n-C12:0ACP) + H2O <-> acyl carrier protein + Dodecanoate (n-C12:0) + H+ in the cytoplasm. fatty-acyl-ACP hydrolase, encoded by FAS1 and FAS2.
- acyl carrier protein + Acetyl-CoA <-> Acetyl-ACP + CoA in the cytoplasm. Acetyl-CoA ACP transacylase (EC 2.3.1.-, 2.3.1.179, 2.3.1.180), encoded by FAS1 and FAS2.
- H2O + Myristoyl-ACP (n-C14:0ACP) <-> acyl carrier protein + H+ + tetradecanoate (n-C14:0) in the cytoplasm. fatty-acyl-ACP hydrolase, encoded by FAS1 and FAS2.
- H2O + cis-tetradec-7-enoyl-[acyl-carrier protein] (n-C14:1) <-> acyl carrier protein + H+ + tetradecenoate (n-C14:1) in the cytoplasm. fatty-acyl-ACP hydrolase, encoded by FAS1 and FAS2.
- H2O + Palmitoyl-ACP (n-C16:0ACP) <-> acyl carrier protein + H+ + Hexadecanoate (n-C16:0) in the cytoplasm. fatty-acyl-ACP hydrolase, encoded by FAS1 and FAS2.
- H2O + cis-hexadec-9-enoyl-[acyl-carrier protein] (n-C16:1) <-> acyl carrier protein + H+ + Hexadecenoate (n-C16:1) in the cytoplasm. fatty-acyl-ACP hydrolase, encoded by FAS1 and FAS2.
- H2O + Octadecanoyl-ACP (n-C18:0ACP) <-> acyl carrier protein + H+ + octadecanoate (n-C18:0) in the cytoplasm. fatty-acyl-ACP hydrolase (EC 3.1.2.14), encoded by FAS1 and FAS2.
- H2O + cis-octadec-11-enoyl-[acyl-carrier protein] (n-C18:1) <-> acyl carrier protein + H+ + octadecenoate (n-C18:1) in the cytoplasm. fatty-acyl-ACP hydrolase (EC 3.1.2.14), encoded by FAS1 and FAS2.
- H2O + Octadecynoyl-ACP (n-C18:2ACP) <-> acyl carrier protein + H+ + octadecadienoate (n-C18:2) in the cytoplasm. fatty-acyl-ACP hydrolase, encoded by FAS1 and FAS2.
- acyl carrier protein + Malonyl-CoA <-> CoA + Malonyl-[acyl-carrier protein] in the cytoplasm. Malonyl-CoA-ACP transacylase (EC 2.3.1.-, 2.3.1.0, 2.3.1.39), encoded by FAS1 and FAS2.
- ATP + CoA + octadecadienoate (n-C18:2) <-> AMP + Octadecynoyl-CoA (n-C18:2CoA) + Diphosphate in the cytoplasm. fatty-acid--CoA ligase (octadecynoate), encoded by FAA1 or FAA4 or FAA3.
- ATP + CoA + octadecenoate (n-C18:1) <-> AMP + Octadecenoyl-CoA (n-C18:1CoA) + Diphosphate in the cytoplasm. fatty-acid--CoA ligase (octadecenoate), encoded by FAA1 or FAA3 or FAA4.
- H+ + NADPH + O2 + Octadecenoyl-CoA (n-C18:1CoA) -> 2 H2O + NADP+ + Octadecynoyl-CoA (n-C18:2CoA) in the cytoplasm. Oleoyl-CoA desaturase (n-C18:1CoA -> n-C18:2CoA), no gene assigned.
- ATP + CoA + octadecanoate (n-C18:0) <-> AMP + Diphosphate + Stearoyl-CoA (n-C18:0CoA) in the cytoplasm. fatty-acid--CoA ligase (octadecanoate) (EC 6.2.1.3), encoded by FAA1 or FAA3 or FAA4.
- H+ + NADPH + O2 + Stearoyl-CoA (n-C18:0CoA) -> 2 H2O + NADP+ + Octadecenoyl-CoA (n-C18:1CoA) in the cytoplasm. stearoyl-CoA desaturase (n-C18:0CoA -> n-C18:1CoA) (EC 1.14.19.1), encoded by OLE1.
- 9 H+ + 3 Malonyl-CoA + 6 NADPH + octadecanoate (n-C18:0) -> 3 CO2 + 3 CoA + 3 H2O + 6 NADP+ + tetracosanoate (n-C24:0) in the cytoplasm. fatty acid synthase (n-C24:0), lumped reaction, encoded by ELO2 and ELO3 and TSC13.
- 3 H+ + Malonyl-CoA + 2 NADPH + tetracosanoate (n-C24:0) -> CO2 + CoA + H2O + hexacosanoate (n-C26:0) + 2 NADP+ in the cytoplasm. fatty acid synthase (n-C26:0), encoded by ELO2 and ELO3 and TSC13.
- ATP + CoA + Hexadecenoate (n-C16:1) <-> AMP + Hexadecenoyl-CoA (n-C16:1CoA) + Diphosphate in the cytoplasm. fatty-acid--CoA ligase (hexadecenoate), encoded by FAA1 or FAA3 or FAA4.
- ATP + CoA + Hexadecanoate (n-C16:0) <-> AMP + Palmitoyl-CoA (n-C16:0CoA) + Diphosphate in the cytoplasm. fatty-acid--CoA ligase (hexadecanoate) (EC 6.2.1.3), encoded by FAA1 or FAA3 or FAA4.
- H+ + NADPH + O2 + Palmitoyl-CoA (n-C16:0CoA) -> 2 H2O + Hexadecenoyl-CoA (n-C16:1CoA) + NADP+ in the cytoplasm. Palmitoyl-CoA desaturase (n-C16:0CoA -> n-C16:1CoA) (EC 1.14.19.1), encoded by OLE1.
- 3 H+ + Malonyl-CoA + 2 NADPH + Palmitoyl-CoA (n-C16:0CoA) -> CO2 + CoA + H2O + 2 NADP+ + Stearoyl-CoA (n-C18:0CoA) in the cytoplasm. fatty-acyl-CoA synthase (n-C18:0CoA) (EC 2.3.1.86), encoded by ACB1 and ACC1 and (FAS1 and FAS2).
- 3 H+ + Hexadecanoate (n-C16:0) + Malonyl-CoA + 2 NADPH -> CO2 + CoA + H2O + 2 NADP+ + octadecanoate (n-C18:0) in the cytoplasm. fatty acid synthase (n-C18:0) (EC 2.3.1.85), encoded by ACB1 and ACC1 and (FAS1 and FAS2).
- 4 H+ + Hexadecanoate (n-C16:0) + Malonyl-CoA + 3 NADPH + O2 -> CO2 + CoA + 3 H2O + 3 NADP+ + octadecenoate (n-C18:1) in the cytoplasm. fatty acid synthase (n-C18:1), encoded by ELO1.
- ATP + CoA + tetradecenoate (n-C14:1) <-> AMP + Diphosphate + Tetradecenoyl-CoA (n-C14:1CoA) in the cytoplasm. fatty-acid--CoA ligase (tetradecenoate) (EC 6.2.1.3), encoded by FAA1 or FAA3 or FAA4.
- ATP + CoA + tetradecanoate (n-C14:0) <-> AMP + Diphosphate + Tetradecanoyl-CoA (n-C14:0CoA) in the cytoplasm. fatty-acid--CoA ligase (tetradecanoate), encoded by FAA1 or FAA3 or FAA4.
- H+ + NADPH + O2 + Tetradecanoyl-CoA (n-C14:0CoA) -> 2 H2O + NADP+ + Tetradecenoyl-CoA (n-C14:1CoA) in the cytoplasm. Myristicoyl-CoA desaturase (n-C14:0CoA -> n-C14:1CoA) (EC 1.14.19.1), no gene assigned.
- 3 H+ + Malonyl-CoA + 2 NADPH + Tetradecanoyl-CoA (n-C14:0CoA) -> CO2 + CoA + H2O + 2 NADP+ + Palmitoyl-CoA (n-C16:0CoA) in the cytoplasm. fatty-acyl-CoA synthase (n-C16:0CoA) (EC 2.3.1.86), encoded by ACB1 and ACC1 and (FAS1 and FAS2).
- 3 H+ + Malonyl-CoA + 2 NADPH + tetradecanoate (n-C14:0) -> CO2 + CoA + H2O + Hexadecanoate (n-C16:0) + 2 NADP+ in the cytoplasm. fatty acid synthase (n-C16:0) (EC 2.3.1.85), encoded by ACB1 and ACC1 and (FAS1 and FAS2).
- 4 H+ + Malonyl-CoA + 3 NADPH + O2 + tetradecanoate (n-C14:0) -> CO2 + CoA + 3 H2O + Hexadecenoate (n-C16:1) + 3 NADP+ in the cytoplasm. fatty acid synthase (n-C16:1), encoded by ELO1.
- Dodecanoate (n-C12:0) + 3 H+ + Malonyl-CoA + 2 NADPH -> CO2 + CoA + H2O + 2 NADP+ + tetradecanoate (n-C14:0) in the cytoplasm. fatty acid synthase (n-C14:0) (EC 2.3.1.85), encoded by ACB1 and ACC1 and (FAS1 and FAS2).
- Dodecanoate (n-C12:0) + 4 H+ + Malonyl-CoA + 3 NADPH + O2 -> CO2 + CoA + 3 H2O + 3 NADP+ + tetradecenoate (n-C14:1) in the cytoplasm. fatty acid synthase (n-C14:1), encoded by ELO1.
- 3 H+ + Malonyl-CoA + 2 NADPH + Octanoyl-CoA (n-C8:0CoA) -> CO2 + CoA + Decanoyl-CoA (n-C10:0CoA) + H2O + 2 NADP+ in the cytoplasm. fatty acyl-CoA synthase (n-C10:0CoA) (EC 2.3.1.86), encoded by ACB1 and ACC1 and (FAS1 and FAS2).
- Decanoyl-CoA (n-C10:0CoA) + 3 H+ + Malonyl-CoA + 2 NADPH -> CO2 + CoA + Dodecanoyl-CoA (n-C12:0CoA) + H2O + 2 NADP+ in the cytoplasm. fatty-acyl-CoA synthase (n-C12:0CoA) (EC 2.3.1.86), encoded by ACB1 and ACC1 and (FAS1 and FAS2).
- Dodecanoyl-CoA (n-C12:0CoA) + 3 H+ + Malonyl-CoA + 2 NADPH -> CO2 + CoA + H2O + 2 NADP+ + Tetradecanoyl-CoA (n-C14:0CoA) in the cytoplasm. fatty-acyl-CoA synthase (n-C14:0CoA) (EC 2.3.1.86), encoded by ACB1 and ACC1 and (FAS1 and FAS2).
- Acetyl-CoA + 3 H+ + Malonyl-CoA + 2 NADPH -> CO2 + CoA + H2O + 2 NADP+ + Butanoyl-CoA (n-C4:0CoA) in the cytoplasm. fatty acyl-CoA synthase (n-C8:0CoA), lumped reaction, encoded by ACB1 and ACC1 and (FAS1 and FAS2).
- Butanoyl-CoA (n-C4:0CoA) + 3 H+ + Malonyl-CoA + 2 NADPH -> CO2 + CoA + H2O + 2 NADP+ + Hexanoyl-CoA (n-C6:0CoA) in the cytoplasm. fatty acyl-CoA synthase (n-C8:0CoA), lumped reaction, encoded by ACB1 and ACC1 and (FAS1 and FAS2).
- Hexanoyl-CoA (n-C6:0CoA) + 3 H+ + Malonyl-CoA + 2 NADPH -> CO2 + CoA + H2O + 2 NADP+ + Octanoyl-CoA (n-C8:0CoA) in the cytoplasm. fatty acyl-CoA synthase (n-C8:0CoA), lumped reaction, encoded by ACB1 and ACC1 and (FAS1 and FAS2).
- Acetate + 3 H+ + Malonyl-CoA + 2 NADPH -> CO2 + CoA + H2O + 2 NADP+ + Butyrate (n-C4:0) in the cytoplasm. fatty acid synthase (n-C8:0), lumped reaction, encoded by ACB1 and ACC1 and (FAS1 and FAS2).
- Butyrate (n-C4:0) + 3 H+ + Malonyl-CoA + 2 NADPH -> CO2 + CoA + H2O + 2 NADP+ + Hexanoate (n-C6:0) in the cytoplasm. fatty acid synthase (n-C8:0), lumped reaction, encoded by ACB1 and ACC1 and (FAS1 and FAS2).
- Hexanoate (n-C6:0) + 3 H+ + Malonyl-CoA + 2 NADPH -> CO2 + CoA + H2O + 2 NADP+ + octanoate (n-C8:0) in the cytoplasm. fatty acid synthase (n-C8:0), lumped reaction, encoded by ACB1 and ACC1 and (FAS1 and FAS2).
- Acetyl-CoA + ATP + Bicarbonate <-> ADP + H+ + Malonyl-CoA + Phosphate in the mitochondrion. Acetyl-Coa carboxylase, mitochondrial (EC 6.4.1.2), encoded by HFA1.
- acyl carrier protein + Malonyl-CoA <-> CoA + Malonyl-[acyl-carrier protein] in the mitochondrion. Malonyl-CoA-ACP transacylase, mitochondrial (EC 2.3.1.-, 2.3.1.0, 2.3.1.39), encoded by ACP1 and CEM1 and HTD2 and MCT1 and ETR1 and OAR1.
- 3 H+ + Malonyl-[acyl-carrier protein] + 2 NADPH + Octanoyl-ACP (n-C8:0ACP) -> acyl carrier protein + CO2 + Decanoyl-ACP (n-C10:0ACP) + H2O + 2 NADP+ in the mitochondrion. fatty-acyl-ACP synthase (n-C10:0ACP), mitochondrial, encoded by ACP1 and CEM1 and HTD2 and MCT1 and ETR1 and OAR1.
- acyl carrier protein + Acetyl-CoA <-> Acetyl-ACP + CoA in the mitochondrion. Acetyl-CoA ACP transacylase (EC 2.3.1.-, 2.3.1.179, 2.3.1.180), encoded by ACP1 and CEM1 and HTD2 and MCT1 and ETR1 and OAR1.
- Acetyl-ACP + 9 H+ + 3 Malonyl-[acyl-carrier protein] + 6 NADPH -> 3 acyl carrier protein + 3 CO2 + 3 H2O + 6 NADP+ + Octanoyl-ACP (n-C8:0ACP) in the mitochondrion. fatty acyl-ACP synthase (n-C8:0ACP), mitochondrial, lumped reaction, encoded by ACP1 and CEM1 and HTD2 and MCT1 and ETR1 and OAR1.
- Decanoyl-ACP (n-C10:0ACP) + 3 H+ + Malonyl-[acyl-carrier protein] + 2 NADPH -> acyl carrier protein + CO2 + Dodecanoyl-ACP (n-C12:0ACP) + H2O + 2 NADP+ in the mitochondrion. fatty-acyl-ACP synthase (n-C12:0ACP), mitochondrial, encoded by ACP1 and CEM1 and HTD2 and MCT1 and ETR1 and OAR1.
- Dodecanoyl-ACP (n-C12:0ACP) + 3 H+ + Malonyl-[acyl-carrier protein] + 2 NADPH -> acyl carrier protein + CO2 + H2O + Myristoyl-ACP (n-C14:0ACP) + 2 NADP+ in the mitochondrion. fatty-acyl-ACP synthase (n-C14:0ACP), mitochondrial, encoded by ACP1 and CEM1 and HTD2 and MCT1 and ETR1 and OAR1.
- 3 H+ + Malonyl-[acyl-carrier protein] + Myristoyl-ACP (n-C14:0ACP) + 2 NADPH -> acyl carrier protein + CO2 + H2O + 2 NADP+ + Palmitoyl-ACP (n-C16:0ACP) in the mitochondrion. fatty-acyl-ACP synthase (n-C16:0ACP), mitochondrial, encoded by ACP1 and CEM1 and HTD2 and MCT1 and ETR1 and OAR1.
- 3 H+ + Malonyl-[acyl-carrier protein] + 2 NADPH + Palmitoyl-ACP (n-C16:0ACP) -> acyl carrier protein + CO2 + H2O + 2 NADP+ + Octadecanoyl-ACP (n-C18:0ACP) in the mitochondrion. fatty-acyl-ACP synthase (n-C18:0ACP), mitochondrial, encoded by ACP1 and CEM1 and HTD2 and MCT1 and ETR1 and OAR1.
- 4 H+ + Malonyl-[acyl-carrier protein] + 3 NADPH + O2 + Palmitoyl-ACP (n-C16:0ACP) -> acyl carrier protein + CO2 + 3 H2O + 3 NADP+ + cis-octadec-11-enoyl-[acyl-carrier protein] (n-C18:1) in the mitochondrion. fatty-acyl-ACP synthase (n-C18:1ACP), mitochondrial, encoded by ACP1 and CEM1 and HTD2 and MCT1 and ETR1 and OAR1.
- 5 H+ + Malonyl-[acyl-carrier protein] + 4 NADPH + 2 O2 + Palmitoyl-ACP (n-C16:0ACP) -> acyl carrier protein + CO2 + 5 H2O + 4 NADP+ + Octadecynoyl-ACP (n-C18:2ACP) in the mitochondrion. fatty-acyl-ACP synthase (n-C18:2ACP), mitochondrial, encoded by ACP1 and CEM1 and HTD2 and MCT1 and ETR1 and OAR1.
- 4 H+ + Malonyl-[acyl-carrier protein] + Myristoyl-ACP (n-C14:0ACP) + 3 NADPH + O2 -> acyl carrier protein + CO2 + 3 H2O + cis-hexadec-9-enoyl-[acyl-carrier protein] (n-C16:1) + 3 NADP+ in the mitochondrion. fatty-acyl-ACP synthase (n-C16:1ACP), mitochondrial, encoded by ACP1 and CEM1 and HTD2 and MCT1 and ETR1 and OAR1.
- Dodecanoyl-ACP (n-C12:0ACP) + 4 H+ + Malonyl-[acyl-carrier protein] + 3 NADPH + O2 -> acyl carrier protein + CO2 + 3 H2O + 3 NADP+ + cis-tetradec-7-enoyl-[acyl-carrier protein] (n-C14:1) in the mitochondrion. fatty-acyl-ACP synthase (n-C14:1ACP), mitochondrial, encoded by ACP1 and CEM1 and HTD2 and MCT1 and ETR1 and OAR1.
- ATP + CoA + Decanoate (n-C10:0) <-> AMP + Decanoyl-CoA (n-C10:0CoA) + Diphosphate in the peroxisome. fatty-acid--CoA ligase (decanoate), peroxisomal (EC 6.2.1.3), encoded by FAA2.
- ATP + CoA + Dodecanoate (n-C12:0) <-> AMP + Dodecanoyl-CoA (n-C12:0CoA) + Diphosphate in the peroxisome. fatty-acid--CoA ligase (dodecanoate), peroxisomal (EC 6.2.1.3), encoded by FAA2.
- ATP + CoA + tetradecanoate (n-C14:0) <-> AMP + Diphosphate + Tetradecanoyl-CoA (n-C14:0CoA) in the peroxisome. fatty-acid--CoA ligase (tetradecanoate), peroxisomal, encoded by FAA2.
- ATP + CoA + tetradecenoate (n-C14:1) <-> AMP + Diphosphate + Tetradecenoyl-CoA (n-C14:1CoA) in the peroxisome. fatty-acid--CoA ligase (tetradecenoate), peroxisomal (EC 6.2.1.3), encoded by FAA2.
- ATP + CoA + Hexadecanoate (n-C16:0) <-> AMP + Palmitoyl-CoA (n-C16:0CoA) + Diphosphate in the peroxisome. fatty-acid--CoA ligase (hexadecanoate), peroxisomal (EC 6.2.1.3), encoded by FAA2.
- ATP + CoA + Hexadecenoate (n-C16:1) <-> AMP + Hexadecenoyl-CoA (n-C16:1CoA) + Diphosphate in the peroxisome. fatty-acid--CoA ligase (hexadecenoate), peroxisomal, encoded by FAA2.
- ATP + CoA + tetracosanoate (n-C24:0) <-> AMP + Diphosphate + tetracosanoyl-CoA (n-C24:0CoA) in the peroxisome. fatty-acid--CoA ligase (n-C24:0), peroxisomal, encoded by FAT1.
- ATP + CoA + hexacosanoate (n-C26:0) <-> AMP + Hexacosanoyl-CoA (n-C26:0CoA) + Diphosphate in the peroxisome. fatty-acid--CoA ligase (n-C26:0), peroxisomal, encoded by FAT1.
- ATP + CoA + octanoate (n-C8:0) <-> AMP + Octanoyl-CoA (n-C8:0CoA) + Diphosphate in the peroxisome. fatty-acid--CoA ligase (octanoate), peroxisomal (EC 6.2.1.3), encoded by FAA2.

Genes: ERG10, ACC1, HFA1, FAS1, FAS2, ACP1, CEM1, HTD2, MCT1, ETR1, OAR1, OLE1, FAA2, FAA1, FAA3, FAA4, FAT1, ACB1, ELO1, ELO2, ELO3, TSC13